One subsystem of SRR9206389.asm1 (Gibbons-Lab/2021_microbiome_course_data), a genome-scale metabolic model of an organism or community that the file does not name: 13 reactions and 10 genes.
The model file names no subsystems; reactions are grouped by the subsystem or pathway that their identifiers have in BiGG, VMH, KEGG or MetaCyc, so a group may be only a fragment of its pathway.

reaction | equation | compartment | EC | gene rule | PMID
N-Acetylneuraminate pyruvate-lyase | N-Acetyl-D-mannosamine + H2O + Phosphoenolpyruvate <=> N-Acetylneuraminate + Phosphate | cytosol | 2.5.1.56 | k141_33_90 | -
Murein D,D-carboxypeptidase (murein5p3p) (periplasm) | H2O + Two linked disacharide pentapeptide and tripeptide murein units (uncrosslinked, middle of chain) => D-Alanine + Two linked disacharide tetrapeptide and tripeptide murein units (uncrosslinked, middle of chain) | periplasm | 3.4.16.4 | k141_66_18 or k141_94_79 | -
Murein L,D-carboxypeptidase (murein4p3p) (periplasm) | H2O + Two linked disacharide tetrapeptide and tripeptide murein units (uncrosslinked, middle of chain) => D-Alanine + Two linked disacharide tripeptide murein units (uncrosslinked, middle of chain) | periplasm | 3.4.17.13 | - | -
Murein polymerizing transglycosylase | 2 Undecaprenyl-diphospho-N-acetylmuramoyl-(N-acetylglucosamine)-L-ala-D-glu-meso-2,6-diaminopimeloyl-D-ala-D-ala [cytosol] => 2 H+ [cytosol] + Two linked disacharide pentapeptide murein units (uncrosslinked, middle of chain) [periplasm] + 2 Undecaprenyl diphosphate [cytosol] | several | - | k141_33_120 or k141_36_42 or k141_90_10 or k141_90_296 or (k141_33_120 and k141_36_42) or (k141_36_42 and k141_90_296) | -
Murein crosslinking transpeptidase 1A:(A2pm->D-ala) (periplasm) | Two linked disacharide pentapeptide murein units (uncrosslinked, middle of chain) => D-Alanine + Two disacharide linked murein units, pentapeptide crosslinked tetrapeptide (A2pm->D-ala) (middle of chain) | periplasm | - | k141_36_38 or k141_70_7 or k141_90_10 or k141_90_296 or (k141_70_7 and k141_90_296) | -
Murein D,D-carboxypeptidase (murein5px4p) (periplasm) | H2O + Two disacharide linked murein units, pentapeptide crosslinked tetrapeptide (A2pm->D-ala) (middle of chain) => D-Alanine + Two disacharide linked murein units, tetrapeptide corsslinked tetrapeptide (A2pm->D-ala) (middle of chain) | periplasm | 3.4.16.4 | k141_66_18 or k141_94_79 | -
Murein crosslinking transpeptidase 1B:(A2pm->A2pm) (periplasm) | Two linked disacharide pentapeptide murein units (uncrosslinked, middle of chain) => D-Alanyl-D-alanine + Two disacharide linked murein units, pentapeptide corsslinked tripeptide (A2pm->A2pm) (middle of chain) | periplasm | - | k141_90_10 or k141_90_296 | -
Murein D,D-carboxypeptidase (murein5p5p) (periplasm) | H2O + Two linked disacharide pentapeptide murein units (uncrosslinked, middle of chain) => D-Alanine + Two linked disacharide pentapeptide and tetrapeptide murein units (uncrosslinked, middle of chain) | periplasm | 3.4.16.4 | k141_66_18 or k141_94_79 | -
Murein D,D-carboxypeptidase (murein5p4p) (periplasm) | H2O + Two linked disacharide pentapeptide and tetrapeptide murein units (uncrosslinked, middle of chain) => D-Alanine + Two linked disacharide tetrapeptide murein units (uncrosslinked, middle of chain) | periplasm | 3.4.16.4 | k141_66_18 or k141_94_79 | -
Murein L,D-carboxypeptidase (murein4p4p) (periplasm) | H2O + Two linked disacharide tetrapeptide murein units (uncrosslinked, middle of chain) => D-Alanine + Two linked disacharide tetrapeptide and tripeptide murein units (uncrosslinked, middle of chain) | periplasm | 3.4.17.13 | - | -
Murein polymerizing transglycosylase 2 (three linked units) | Two linked disacharide pentapeptide murein units (uncrosslinked, middle of chain) [periplasm] + Undecaprenyl-diphospho-N-acetylmuramoyl-(N-acetylglucosamine)-L-ala-D-glu-meso-2,6-diaminopimeloyl-D-ala-D-ala [cytosol] => H+ [cytosol] + Three linked disacharide pentapeptide murein units (uncrosslinked, middle of chain) [periplasm] + Undecaprenyl diphosphate [cytosol] | several | - | k141_33_120 or k141_36_42 or k141_66_121 or k141_90_10 or k141_90_296 or (k141_33_120 and k141_36_42) or (k141_36_42 and k141_90_296) | -
Murein crosslinking transpeptidase 1A:(A2pm->D-ala) (periplasm) | Three linked disacharide pentapeptide murein units (uncrosslinked, middle of chain) => 2 D-Alanine + Three disacharide linked murein units (pentapeptide crosslinked tetrapeptide (A2pm->D-ala) tetrapeptide corsslinked tetrapeptide (A2pm->D-ala)) (middle of chain) | periplasm | - | k141_36_38 or k141_70_7 or k141_90_10 or k141_90_296 or (k141_70_7 and k141_90_296) | -
Murein D,D-carboxypeptidase (murein5px4px4p) (periplasm) | H2O + Three disacharide linked murein units (pentapeptide crosslinked tetrapeptide (A2pm->D-ala) tetrapeptide corsslinked tetrapeptide (A2pm->D-ala)) (middle of chain) => D-Alanine + Three disacharide linked murein units (tetrapeptide crosslinked tetrapeptide (A2pm->D-ala) & tetrapeptide corsslinked tetrapeptide (A2pm->D-ala)) (middle of chain) | periplasm | 3.4.16.4 | k141_66_18 or k141_94_79 | -

Subsystem: Murein Biosynthesis